AGORA2 Rothia mucilaginosa ATCC 25296: Plant polysaccharide degradation
Organism: Rothia mucilaginosa ATCC 25296
3 reactions and 4 genes.

1. UDP-apiose:apigenin 7-O-beta-D-glucoside 2-O-beta-D-apiofuranosyltransferase (ABGAFT)
   Apigenin 7-O-beta-D-glucoside + UDP-apiose <=> Apigenin 7-O-[beta-D-apiosyl-(1->2)-beta-D-glucoside] + H+ + UDP  (cytosol)
   Genes: tgt

2. raffinose hydrolyzing enzyme (RAFH), EC 3.2.1.26
   H2O + Raffinose => D-Fructose + Melibiose  (cytosol)
   Genes: ROTMU0001_RS04435

3. sucrose hydrolyzing enzyme (SUCR), EC 3.2.1.26
   H2O + Sucrose => D-Fructose + D-glucose  (cytosol)
   Genes: ROTMU0001_RS04905 or ROTMU0001_RS04900 or ROTMU0001_RS04900